Ubiquinone and other terpenoid-quinone biosynthesis - Sinorhizobium meliloti BL225C
KEGG pathway smq00130
Organism: Sinorhizobium meliloti BL225C (Prokaryotes > Bacteria > Alphaproteobacteria > Sinorhizobium)
Projected from a reference pathway through KEGG orthologs, so not all of it need apply to this organism.
Only part of this genome's gene assignments is listed here.
Class: Metabolism > Metabolism of cofactors and vitamins

## Reactions
4-Hydroxybenzoate + all-trans-Polyprenyl diphosphate => 4-Hydroxy-3-polyprenylbenzoate. all-trans-Polyprenyl diphosphate + 4-Hydroxybenzoate <=> 4-Hydroxy-3-polyprenylbenzoate + Diphosphate (R05000, EC 2.5.1.39). Catalysed by 4-hydroxybenzoate polyprenyltransferase: SinmeB_0476.
2-Methoxy-6-all-trans-polyprenyl-1,4-benzoquinol => 5-Methoxy-2-methyl-3-(all-trans-polyprenyl)benzene-1,4-diol. S-Adenosyl-L-methionine + 2-Methoxy-6-all-trans-polyprenyl-1,4-benzoquinol <=> S-Adenosyl-L-homocysteine + 5-Methoxy-2-methyl-3-(all-trans-polyprenyl)benzene-1,4-diol (R09737, EC 2.1.1.201). Catalysed by demethylmenaquinone methyltransferase / 2-methoxy-6-polyprenyl-1,4-benzoquinol methylase: SinmeB_3471.
Demethylmenaquinol => Menaquinol. Demethylmenaquinol + S-Adenosyl-L-methionine <=> Menaquinol + S-Adenosyl-L-homocysteine (R09736, EC 2.1.1.163). Catalysed by demethylmenaquinone methyltransferase / 2-methoxy-6-polyprenyl-1,4-benzoquinol methylase: SinmeB_3471.
2-Polyprenyl-6-methoxyphenol => 2-Methoxy-6-all-trans-polyprenyl-1,4-benzoquinol. 2-Polyprenyl-6-methoxyphenol + Oxygen <=> 2-Methoxy-6-all-trans-polyprenyl-1,4-benzoquinol + H2O (R12658, EC 1.14.13.-). Catalysed by 2-octaprenyl-6-methoxyphenol hydroxylase: SinmeB_2957.
2-Polyprenyl-6-methoxyphenol + Oxygen <=> 2-Polyprenyl-6-methoxy-1,4-benzoquinone + H2O (R08773, EC 1.14.13.-). Catalysed by 2-octaprenyl-6-methoxyphenol hydroxylase: SinmeB_2957.
2-Polyprenyl-6-methoxy-1,4-benzoquinone + S-Adenosyl-L-methionine <=> 2-Polyprenyl-3-methyl-6-methoxy-1,4-benzoquinone + S-Adenosyl-L-homocysteine (R08774). Catalysed by demethylmenaquinone methyltransferase / 2-methoxy-6-polyprenyl-1,4-benzoquinol methylase: SinmeB_3471.
